A KEGG organism pathway
Organism: Sphingobium sp. YBL2 (Prokaryotes > Bacteria > Alphaproteobacteria > Sphingobium)
The steps and any description are KEGG's general ones. This genome's genes are matched to them by orthology.
Only part of this genome's gene assignments is listed here.

Reaction sequence 1 (genes listed for only part of it)
1. Acetyl-CoA => Pyruvate. Reaction R01196 or R10866.
2. Pyruvate => Phosphoenolpyruvate. ATP + Pyruvate + Orthophosphate <=> AMP + Phosphoenolpyruvate + Diphosphate (R00206, EC 2.7.9.1). Catalysed by pyruvate, orthophosphate dikinase: TZ53_19400.
3. Phosphoenolpyruvate => Oxaloacetate. Orthophosphate + Oxaloacetate <=> H2O + Phosphoenolpyruvate + CO2 (R00345, EC 4.1.1.31). Catalysed by phosphoenolpyruvate carboxylase: TZ53_03165.
4. Oxaloacetate => (S)-Malate. (S)-Malate + NAD+ <=> Oxaloacetate + NADH + H+ (R00342, EC 1.1.1.37). Catalysed by malate dehydrogenase: TZ53_14850.
5. (S)-Malate <=> Fumarate. (S)-Malate <=> Fumarate + H2O (R01082, EC 4.2.1.2). Catalysed by fumarate hydratase, class I: TZ53_02995; fumarate hydratase, class II: TZ53_15495.
6. Fumarate <=> Succinate. Quinone + Succinate <=> Hydroquinone + Fumarate (R02164, EC 1.3.5.1). Catalysed by succinate dehydrogenase flavoprotein subunit: TZ53_22115; succinate dehydrogenase iron-sulfur subunit: TZ53_14835; succinate dehydrogenase cytochrome b subunit: TZ53_22125; succinate dehydrogenase membrane anchor subunit: TZ53_22120.
7. Succinate => Succinyl-CoA. ATP + Succinate + CoA <=> ADP + Orthophosphate + Succinyl-CoA (R00405, EC 6.2.1.5). Catalysed by succinyl-CoA synthetase alpha subunit: TZ53_14855; succinyl-CoA synthetase beta subunit: sucC (TZ53_21280).
8. Succinyl-CoA => 2-Oxoglutarate. Reaction R01197.
9. 2-Oxoglutarate => Isocitrate. Isocitrate + NADP+ <=> 2-Oxoglutarate + CO2 + NADPH + H+ (R00267, EC 1.1.1.42). Catalysed by isocitrate dehydrogenase: TZ53_14925.
10. Isocitrate => cis-Aconitate. Isocitrate <=> cis-Aconitate + H2O (R01900, EC 4.2.1.3). Catalysed by aconitate hydratase: TZ53_20350.
11. cis-Aconitate => Citrate. Citrate <=> cis-Aconitate + H2O (R01325, EC 4.2.1.3). Catalysed by aconitate hydratase: TZ53_20350.
12. Citrate => (3S)-Citryl-CoA. Reaction R01322.
13. (3S)-Citryl-CoA => Oxaloacetate + Acetyl-CoA. Reaction R00354.

Further reactions
* Acetyl-CoA => Malonyl-CoA. ATP + Acetyl-CoA + HCO3- <=> ADP + Orthophosphate + Malonyl-CoA (R00742, EC 6.4.1.2). Catalysed by acetyl-CoA carboxylase, biotin carboxylase subunit: TZ53_11785; acetyl-CoA carboxylase carboxyl transferase subunit alpha: TZ53_15030; acetyl-CoA carboxylase carboxyl transferase subunit beta: TZ53_17410; acetyl-CoA carboxylase biotin carboxyl carrier protein: TZ53_11790.
* (S)-Methylmalonyl-CoA => (R)-Methylmalonyl-CoA. (R)-Methylmalonyl-CoA <=> (S)-Methylmalonyl-CoA (R02765, EC 5.1.99.1). Catalysed by methylmalonyl-CoA/ethylmalonyl-CoA epimerase: TZ53_05610, TZ53_18340, TZ53_19025.
* (R)-Methylmalonyl-CoA <=> Succinyl-CoA (R00833, EC 5.4.99.2). Catalysed by methylmalonyl-CoA mutase: TZ53_19020.
* 2-Methylfumaryl-CoA <=> 3-Methylfumaryl-CoA (R09283, EC 5.4.1.3). Catalysed by 2-methylfumaryl-CoA isomerase: TZ53_19645.
* 3-Methylfumaryl-CoA => (3S)-Citramalyl-CoA. 3-Methylfumaryl-CoA + H2O <=> (3S)-Citramalyl-CoA (R09282, EC 4.2.1.153). Catalysed by 3-methylfumaryl-CoA hydratase: TZ53_19650.
* Acetoacetyl-CoA => Acetyl-CoA. 2 Acetyl-CoA <=> CoA + Acetoacetyl-CoA (R00238, EC 2.3.1.16, 2.3.1.9). Catalysed by acetyl-CoA C-acetyltransferase: TZ53_00415, TZ53_00475, TZ53_04145, TZ53_05405, TZ53_06955, TZ53_07410, TZ53_08345, TZ53_08585, TZ53_09330, TZ53_11025, TZ53_17135, TZ53_18400, TZ53_18990, TZ53_19660, TZ53_19965.
* 10-Formyltetrahydrofolate => 5,10-Methenyltetrahydrofolate. 5,10-Methenyltetrahydrofolate + H2O <=> 10-Formyltetrahydrofolate + H+ (R01655, EC 3.5.4.9). Catalysed by methylenetetrahydrofolate dehydrogenase (NADP+) / methenyltetrahydrofolate cyclohydrolase: TZ53_12030.
* 5,10-Methenyltetrahydrofolate => 5,10-Methylenetetrahydrofolate. 5,10-Methylenetetrahydrofolate + NADP+ <=> 5,10-Methenyltetrahydrofolate + NADPH (R01220, EC 1.5.1.5). Catalysed by methylenetetrahydrofolate dehydrogenase (NADP+) / methenyltetrahydrofolate cyclohydrolase: TZ53_12030.
* 5,10-Methylenetetrahydrofolate => 5-Methyltetrahydrofolate. 5-Methyltetrahydrofolate + NAD+ <=> 5,10-Methylenetetrahydrofolate + NADH + H+ (R07168, EC 1.5.1.54). Catalysed by methylenetetrahydrofolate reductase (NADH): TZ53_01505.
* Acetate => Acetyl-CoA. ATP + Acetate + CoA <=> AMP + Diphosphate + Acetyl-CoA (R00235, EC 6.2.1.1). Catalysed by acetyl-CoA synthetase: TZ53_03290, TZ53_08505, TZ53_08800.

The pathway described above: Carbon fixation pathways in prokaryotes - Sphingobium sp. YBL2
KEGG pathway syb00720
Class: Metabolism > Energy metabolism
